One subsystem of Path2Models BMID000000140550, a genome-scale metabolic model of Sphingomonas wittichii (strain RW1 / DSM 6014 / JCM 10273): 15 reactions and 11 genes.
The model assigns no subsystems; reactions are grouped by the KEGG pathway of their KEGG reaction, so a group may be only a fragment of its pathway. Arrows are two-way because the pipeline did not curate directions.

1. Pyridoxamine-5'-phosphate:oxygen oxidoreductase (deaminating), EC 1.4.3.5
   H2O + pyridoxamine 5'-phosphate(1-) + dioxygen <-> NH4(+) + pyridoxal 5'-phosphate + hydrogen peroxide  (intracellular)
   Genes: Swit_4754 or MetaCyc_GHZK_4808_MONOMER

2. Pyridoxamine:oxygen oxidoreductase (deaminating), EC 1.4.3.5
   H2O + dioxygen + pyridoxaminium(1+) <-> NH4(+) + hydrogen peroxide + pyridoxal  (intracellular)
   Genes: Swit_4754

3. Pyridoxine:oxygen oxidoreductase (deaminating), EC 1.1.3.12, 1.4.3.5
   dioxygen + pyridoxine <-> hydrogen peroxide + pyridoxal  (intracellular)
   Genes: Swit_4754

4. Pyridoxine:NADP+ 4-oxidoreductase, EC 1.1.1.65
   H(+) + pyridoxal + NADPH <-> pyridoxine + NADP(+)  (intracellular)
   Genes: Swit_4754

5. ATP:pyridoxine 5'-phosphotransferase, EC 2.7.1.-, 2.7.1.35
   H(+) + pyridoxine 5'-phosphate(2-) + ADP <-> ATP + pyridoxine  (intracellular)

6. ATP:pyridoxal 5'-phosphotransferase, EC 2.7.1.35
   H(+) + pyridoxal 5'-phosphate + ADP <-> ATP + pyridoxal  (intracellular)

7. Pyridoxine 5-phosphate:oxygen oxidoreductase, EC 1.4.3.5
   dioxygen + pyridoxine 5'-phosphate(2-) <-> pyridoxal 5'-phosphate + hydrogen peroxide  (intracellular)
   Genes: Swit_4754 or MetaCyc_GHZK_4808_MONOMER

8. pyridoxine 5'-phosphate synthase, EC 2.6.99.2
   H(+) + 2 H2O + pyridoxine 5'-phosphate(2-) + phosphate <-> 3-ammonio-2-oxopropyl phosphate(1-) + 1-deoxy-D-xylulose 5-phosphate(2-)  (intracellular)
   Genes: Swit_3873 or MetaCyc_GHZK_3919_MONOMER

9. R07406, EC 1.1.1.262
   2 H(+) + (2S)-2-amino-3-oxo-4-(phosphonatooxy)butanoate <-> 3-ammonio-2-oxopropyl phosphate(1-) + CO(2)  (intracellular)

10. ATP:pyridoxal 5'-phosphotransferase, EC 2.7.1.35
   H(+) + pyridoxamine 5'-phosphate(1-) + ADP <-> ATP + pyridoxaminium(1+)  (intracellular)

11. O-Phospho-4-hydroxy-L-threonine phospho-lyase (adding water), EC 4.2.3.1
   H2O + 4-(phosphonooxy)-L-threonine <-> 4-hydroxy-L-threonine + phosphate  (intracellular)
   Genes: Swit_1413

12. NAD-dependent threonine 4-phosphate dehydrogenase, EC 1.1.1.262
   2 H(+) + NADH(2-) + (2S)-2-amino-3-oxo-4-(phosphonatooxy)butanoate <-> 4-(phosphonooxy)-L-threonine + NAD(+)  (intracellular)
   Genes: Swit_0409 or MetaCyc_GHZK_415_MONOMER

13. 4-phospho-D-erythronate:NAD+ 2-oxidoreductase, EC 1.1.1.290
   H(+) + NADH(2-) + (R)-3-hydroxy-2-oxo-4-(phosphonatoooxy)butanoate <-> 4-O-phosphonato-D-erythronate(3-) + NAD(+)  (intracellular)
   Genes: MetaCyc_GHZK_4737_MONOMER

14. D-erythrose 4-phosphate:NAD+ oxidoreductase, EC 1.2.1.72
   H2O + D-erythrose 4-phosphate(2-) + NAD(+) <-> 2 H(+) + NADH(2-) + 4-O-phosphonato-D-erythronate(3-)  (intracellular)
   Genes: MetaCyc_GHZK_2636_MONOMER

15. O-Phospho-4-hydroxy-L-threonine:2-oxoglutarate aminotransferase, EC 2.6.1.52
   2-oxoglutarate + 4-(phosphonooxy)-L-threonine <-> (R)-3-hydroxy-2-oxo-4-(phosphonatoooxy)butanoate + L-glutamate  (intracellular)
   Genes: Swit_4686 or MetaCyc_GHZK_4738_MONOMER

Genes: Swit_4754, MetaCyc_GHZK_4808_MONOMER, Swit_1413, Swit_0409, MetaCyc_GHZK_415_MONOMER, Swit_4686, MetaCyc_GHZK_4738_MONOMER, Swit_3873, MetaCyc_GHZK_3919_MONOMER, MetaCyc_GHZK_4737_MONOMER, MetaCyc_GHZK_2636_MONOMER

Subsystem: Vitamin B6 metabolism